Model Exported from COBRA Toolbox (hongzhonglu/yeast_GEM_multi_omics_analysis): Phenylalanine metabolism
Organism: Saccharomyces cerevisiae S288C
5 reactions and 9 genes.

1. aldehyde dehydrogenase (2-phenylethanol, NAD)
   H+ + NADH + phenylacetaldehyde → 2-phenylethanol + NAD  (cytoplasm)
   Genes: ADH5 [YBR145W] or SFA1 [YDL168W] or ADH1 [YOL086C]

2. aldehyde dehydrogenase (2-phenylethanol, NAD)
   H+ + NADH + phenylacetaldehyde → 2-phenylethanol + NAD  (cytoplasm)
   Genes: ADH4 [YGL256W] or ADH3 [YMR083W]

3. aldehyde dehydrogenase (2-phenylethanol, NADP)
   H+ + NADPH + phenylacetaldehyde → 2-phenylethanol + NADP(+)  (cytoplasm)
   Genes: ADH7 [YCR105W] or ADH6 [YMR318C]

4. aldehyde dehydrogenase (phenylacetaldehyde, NAD)
   H2O + NAD + phenylacetaldehyde → 2 H+ + NADH + phenylacetic acid  (cytoplasm)
   Genes: ALD3 [YMR169C] or ALD2 [YMR170C]

5. R06790
   H+ + phenylacetic acid → 4-hydroxyphenyl acetate  (cytoplasm)
   Note: metabolites observed in metabolomics data (PR #156) | MetaNetX ID curated (PR #220)